AGORA2 Escherichia coli 99 0670: Terpenoid backbone biosynthesis
Organism: Escherichia coli 99 0670
20 reactions and 17 genes.

reaction | equation | compartment | EC | gene rule | PMID
DXPS: 1-deoxy-D-xylulose 5-phosphate synthase | Glyceraldehyde 3-phosphate + H+ + Pyruvate => CO2 + 1-deoxy-D-xylulose 5-phosphate | cytosol | 4.1.3.37 | 1005423.3.749.peg | -
DXPRIr: 1-deoxy-D-xylulose reductoisomerase, reversible | 1-deoxy-D-xylulose 5-phosphate + H+ + NADPH <=> 2-C-methyl-D-erythritol 4-phosphate + NADP+ | cytosol | 1.1.1.267 | BC77_RS21845 or WP_000811924.1 | -
MEPCT: 2-C-methyl-D-erythritol 4-phosphate cytidylyltransferase | 2-C-methyl-D-erythritol 4-phosphate + CTP + H+ => 4-(cytidine 5-diphospho)-2-C-methyl-D-erythritol + Diphosphate | cytosol | 2.7.7.60 | WP_000246158.1 or BC77_RS07235 | -
CDPMEK: 4-(cytidine 5-diphospho)-2-C-methyl-D-erythritol kinase | 4-(cytidine 5-diphospho)-2-C-methyl-D-erythritol + ATP => 2-phospho-4-(cytidine 5-diphospho)-2-C-methyl-D-erythritol + ADP + H+ | cytosol | 2.7.1.148 | BC77_RS15115 | -
MECDPS: 2-C-methyl-D-erythritol 2,4-cyclodiphosphate synthase | 2-phospho-4-(cytidine 5-diphospho)-2-C-methyl-D-erythritol => 2-C-methyl-D-erythritol 2,4-cyclodiphosphate + CMP | cytosol | 4.6.1.12 | WP_001219242.1 or BC77_RS07240 | -
MECDPDH2: 2C-methyl-D-erythritol 2,4 cyclodiphosphate dehydratase | 2-C-methyl-D-erythritol 2,4-cyclodiphosphate + NADH => 1-hydroxy-2-methyl-2-(E)-butenyl 4-diphosphate + H2O + NAD+ | cytosol | 1.17.7.1 | BC77_RS08225 | -
DMPPS: 1-hydroxy-2-methyl-2-(E)-butenyl 4-diphosphate reductase (dmpp) | 1-hydroxy-2-methyl-2-(E)-butenyl 4-diphosphate + H+ + NADH => Dimethylallyl diphosphate + H2O + NAD+ | cytosol | 1.17.1.2 | WP_001166395.1 or BC77_RS22535 | -
DMADPMAT: Dimethylallyl-diphosphate:aspulvinone-E dimethylallyltransferase | Aspulvinone E + 2 Dimethylallyl diphosphate <=> Aspulvinone H + 2 Diphosphate | cytosol | - | BC77_RS01135 | -
DMPPS2r: 4-hydroxy-3-methylbut-2-enyl diphosphate reductase (NADP), reversible | 1-hydroxy-2-methyl-2-(E)-butenyl 4-diphosphate + H+ + NADPH <=> Dimethylallyl diphosphate + H2O + NADP+ | cytosol | 1.17.1.2 | WP_001166395.1 or BC77_RS22535 | -
LCNGDMAT: dimethylallyl-diphosphate:leachianone-G 2-dimethylallyltransferase | Dimethylallyl diphosphate + Leachianone G <=> Diphosphate + Sophoraflavanone G | cytosol | - | BC77_RS00470 | -
NGNDMAT: dimethylallyl-diphosphate:naringenin 8-dimethylallyltransferase | Dimethylallyl diphosphate + Naringenin <=> Flavaprenin + Diphosphate | cytosol | - | BC77_RS01670 | -
IPDPS: 1-hydroxy-2-methyl-2-(E)-butenyl 4-diphosphate reductase (ipdp) | 1-hydroxy-2-methyl-2-(E)-butenyl 4-diphosphate + H+ + NADH => H2O + Isopentenyl diphosphate + NAD+ | cytosol | 1.17.1.2 | BC77_RS22535 or WP_001166395.1 | -
GGTT: geranylgeranyltranstransferase | 2-trans,6-trans,10-trans-geranylgeranyl diphosphate(3-) + Isopentenyl diphosphate => all-trans-Pentaprenyl diphosphate + Diphosphate | cytosol | 2.5.1.81 | WP_001047341.1 or BC77_RS05070 | -
PPTT: trans-pentaprenyltranstransferase | Isopentenyl diphosphate + all-trans-Pentaprenyl diphosphate => all-trans-Hexaprenyl diphosphate + Diphosphate | cytosol | 2.5.1.90 | BC77_RS05070 or WP_001047341.1 | -
HEXTT: trans-hexaprenyltranstransferase | all-trans-Hexaprenyl diphosphate + Isopentenyl diphosphate => all-trans-Heptaprenyl diphosphate + Diphosphate | cytosol | 2.5.1.30 | WP_001047341.1 or BC77_RS05070 | -
HETT: all-trans-Heptaprenyltransferase | all-trans-Heptaprenyl diphosphate + Isopentenyl diphosphate => all-trans-Octaprenyl diphosphate + Diphosphate | cytosol | 2.5.1.90 | WP_001047341.1 or BC77_RS05070 | -
PREN: prenyl transferase | Farnesyl diphosphate + 4 Isopentenyl diphosphate => all-trans-Heptaprenyl diphosphate + 4 Diphosphate | cytosol | 2.5.1.30 | - | -
IPDPS2: isopentenyl-diphosphateNAD(P)+ oxidoreductase | 1-hydroxy-2-methyl-2-(E)-butenyl 4-diphosphate + H+ + NADPH => H2O + Isopentenyl diphosphate + NADP+ | cytosol | 1.17.1.2 | WP_001166395.1 or BC77_RS22535 | -
PCYSOR: S-prenyl-L-cysteine:oxygen oxidoreductase | H2O + O2 + Prenyl-L-cysteine => L-cysteine + Hydrogen peroxide + Prenal | cytosol | - | WP_001301936.1 | -
SDPNPT: solanesyl-diphosphate:4-hydroxybenzoate nonaprenyltransferase | 4-hydroxybenzoate + all-trans-Nonaprenyl diphosphate; solanesyl diphosphate <=> Nonaprenyl-4-hydroxybenzoate + Diphosphate | cytosol | - | BC77_RS01135 | -